One subsystem of Pseudomonas_SEED_model (Devlin-Moyer/macaw), a genome-scale metabolic model of Pseudomonas putida KT2440: 12 reactions and 11 genes.
The model file names no subsystems; reactions are grouped by the subsystem or pathway that their identifiers have in BiGG, VMH, KEGG or MetaCyc, so a group may be only a fragment of its pathway.

1. D-erythrose 4-phosphate:NAD+ oxidoreductase, EC 1.2.1.72
   H2O + NAD + D-Erythrose4-phosphate → NADH + 2 H+ + 4-Phosphoerythronate  (cytosol_0)
   Genes: PP_1009 or PP_4964

2. 4-phospho-D-erythronate:NAD+ 2-oxidoreductase, EC 1.1.1.290
   NAD + 4-Phosphoerythronate ⇌ NADH + H+ + 2-Oxo-3-hydroxy-4-phosphobutanoate  (cytosol_0)
   Genes: PP_2117

3. O-Phospho-4-hydroxy-L-threonine:2-oxoglutarate aminotransferase, EC 2.6.1.52
   2-Oxoglutarate + 4-(Phosphonooxy)-threonine ⇌ L-Glutamate + 2-Oxo-3-hydroxy-4-phosphobutanoate  (cytosol_0)
   Genes: PP_1768

4. NAD-dependent threonine 4-phosphate dehydrogenase, EC 1.1.1.262
   NAD + 4-(Phosphonooxy)-threonine ⇌ NADH + H+ + 2-Amino-3-oxo-4-phosphonooxybutyrate  (cytosol_0)
   Genes: PP_0402 or PP_0402

5. rxn05116
   H+ + 2-Amino-3-oxo-4-phosphonooxybutyrate → CO2 + 3-Amino-2-oxopropyl phosphate  (cytosol_0)
   Genes: PP_0402

6. pyridoxine 5'-phosphate synthase, EC 2.6.99.2
   1-deoxy-D-xylulose5-phosphate + 3-Amino-2-oxopropyl phosphate → 2 H2O + Phosphate + H+ + Pyridoxine phosphate  (cytosol_0)
   Genes: PP_1436

7. ATP pyridoxine 5 phosphotransferase, EC 2.7.1.-, 2.7.1.35
   ATP + Pyridoxol ⇌ ADP + H+ + Pyridoxine phosphate  (cytosol_0)
   Genes: PP_5357 or PP_0121

8. Pyridoxine 5-phosphate:oxygen oxidoreductase (deaminating), EC 1.4.3.5
   O2 + Pyridoxine phosphate → Pyridoxal phosphate + H2O2  (cytosol_0)
   Genes: PP_1129

9. ATP:pyridoxal 5'-phosphotransferase, EC 2.7.1.35
   ATP + Pyridoxal ⇌ ADP + Pyridoxal phosphate + H+  (cytosol_0)
   Genes: PP_5357 or PP_0121

10. O-Phospho-4-hydroxy-L-threonine phospho-lyase (adding water), EC 4.2.3.1
   H2O + 4-(Phosphonooxy)-threonine → Phosphate + 4-Hydroxy-L-threonine  (cytosol_0)
   Genes: PP_1471 or PP_0662

11. ATP:pyridoxal 5'-phosphotransferase, EC 2.7.1.35
   ATP + PM ⇌ ADP + H+ + Pyridoxamine phosphate  (cytosol_0)
   Genes: PP_5357 or PP_0121

12. Pyridoxamine-5'-phosphate:oxygen oxidoreductase (deaminating), EC 1.4.3.5
   H2O + O2 + Pyridoxamine phosphate → NH3 + Pyridoxal phosphate + H2O2  (cytosol_0)
   Genes: PP_1129

Genes: PP_1436, PP_1009, PP_4964, PP_1129, PP_0402, PP_2117, PP_5357, PP_0121, PP_1471, PP_0662, PP_1768

Subsystem: Vitamin B6 metabolism